Valine, leucine and isoleucine degradation in Enterobacter aerogenes EA1509E
Subsystem of Path2Models BMID000000142421, a genome-scale metabolic model of Enterobacter aerogenes EA1509E. It holds 18 reactions and 16 genes.
The model assigns no subsystems; reactions are grouped by the KEGG pathway of their KEGG reaction, so a group may be only a fragment of its pathway. Arrows are two-way because the pipeline did not curate directions.

1. succinyl-CoA:acetoacetate CoA-transferase, EC 2.8.3.5
   acetoacetate + succinyl-CoA(5-) ⇌ acetoacetyl-CoA(4-) + succinate(2-)  (intracellular)
   Genes: ST548_p6674 or ST548_p6675

2. Acetyl-CoA:acetyl-CoA C-acetyltransferase, EC 2.3.1.16, 2.3.1.9
   CoA + acetoacetyl-CoA(4-) ⇌ 2 acetyl-CoA(4-)  (intracellular)
   Genes: ST548_p3520 or ST548_p6673

3. 3-Hydroxyisopentyl-CoA hydro-lyase, EC 4.2.1.17
   H2O + 3-methylbut-2-enoyl-CoA ⇌ 3-hydroxyisovaleryl-CoA  (intracellular)
   Genes: ST548_p4668 or ST548_p7276 or ST548_p8172

4. (2S,3S)-3-Hydroxy-2-methylbutanoyl-CoA hydro-liase, EC 4.2.1.17
   H2O + 2-methylbut-2-enoyl-CoA ⇌ (2S,3S)-3-hydroxy-2-methylbutanoyl-CoA(4-)  (intracellular)
   Genes: ST548_p4668 or ST548_p7276 or ST548_p8172

5. (2S,3S)-3-hydroxy-2-methylbutanoyl-CoA:NAD+ oxidoreductase, EC 1.1.1.178, 1.1.1.35
   H(+) + NADH(2-) + 2-methylacetoacetyl-CoA(4-) ⇌ (2S,3S)-3-hydroxy-2-methylbutanoyl-CoA(4-) + NAD(+)  (intracellular)
   Genes: ST548_p4668 or ST548_p8172

6. enzyme N6-(dihydrolipoyl)lysine:NAD+ oxidoreductase, EC 1.8.1.4
   H(+) + NADH(2-) + Enzyme N6-(lipoyl)lysine ⇌ dihydrolipoylprotein + NAD(+)  (intracellular)
   Genes: ST548_p5352 or ST548_p5922 or ST548_p5923 or ST548_p5350 or ST548_p5351

7. (S)-2-methylbutanoyl-CoA:enzyme N6-(dihydrolipoyl)lysine S-(2-methylbutanoyl)transferase, EC 2.3.1.168
   dihydrolipoylprotein + 2-methylbutanoyl-CoA ⇌ CoA + [Dihydrolipoyllysine-residue (2-methylpropanoyl)transferase] S-(2-methylbutanoyl)dihydrolipoyllysine  (intracellular)
   Genes: ST548_p5352

8. R07604, EC 1.2.4.4
   H(+) + [Dihydrolipoyllysine-residue (2-methylpropanoyl)transferase] S-(2-methylbutanoyl)dihydrolipoyllysine + Thiamine diphosphate ⇌ 2-Methyl-1-hydroxybutyl-TPP + Enzyme N6-(lipoyl)lysine  (intracellular)
   Genes: ST548_p5352

9. R07603, EC 1.2.4.4
   2 H(+) + (S)-3-methyl-2-oxovalerate + Thiamine diphosphate ⇌ CO(2) + 2-Methyl-1-hydroxybutyl-TPP  (intracellular)
   Genes: ST548_p5352

10. (S)-Methylmalonate semialdehyde:NAD+ oxidoreductase (CoA-propanoylating), EC 1.2.1.27
   CoA + NAD(+) + (S)-methylmalonate semialdehyde ⇌ NADH(2-) + CO(2) + propionyl-CoA(4-)  (intracellular)
   Genes: ST548_p4981

11. 3-Hydroxy-2-methylpropanoate:NAD+ oxidoreductase, EC 1.1.1.31, 1.1.1.35
   3-hydroxy-2-isobutyrate + NAD(+) ⇌ H(+) + NADH(2-) + (S)-methylmalonate semialdehyde  (intracellular)
   Genes: ST548_p4668 or ST548_p8172

12. L-leucine:NAD+ oxidoreductase (deaminating), EC 1.4.1.9
   H(+) + NADH(2-) + NH4(+) + 4-methyl-2-oxopentanoate ⇌ L-leucine zwitterion + H2O + NAD(+)  (intracellular)
   Genes: ST548_p4601

13. L-Leucine:2-oxoglutarate aminotransferase, EC 2.6.1.42, 2.6.1.6, 2.6.1.67
   4-methyl-2-oxopentanoate + L-glutamate ⇌ L-leucine zwitterion + 2-oxoglutarate  (intracellular)
   Genes: ST548_p4601

14. L-Valine:2-oxoglutarate aminotransferase, EC 2.6.1.42, 2.6.1.6
   3-methyl-2-oxobutanoate + L-glutamate ⇌ L-valine zwitterion + 2-oxoglutarate  (intracellular)
   Genes: ST548_p4601 or ST548_p4287 or ST548_p8126

15. L-Isoleucine:2-oxoglutarate aminotransferase, EC 2.6.1.42, 2.6.1.67
   2-oxoglutarate + L-isoleucine zwitterion ⇌ (S)-3-methyl-2-oxovalerate + L-glutamate  (intracellular)
   Genes: ST548_p4601

16. L-Isoleucine:oxygen oxidoreductase (deaminating), EC 1.4.3.2
   H2O + L-isoleucine zwitterion + dioxygen ⇌ NH4(+) + hydrogen peroxide + (S)-3-methyl-2-oxovalerate  (intracellular)
   Genes: ST548_p4601

17. L-Valine:NAD+ oxidoreductase(deaminating), EC 1.4.1.23, 1.4.1.9
   H(+) + NADH(2-) + NH4(+) + 3-methyl-2-oxobutanoate ⇌ L-valine zwitterion + H2O + NAD(+)  (intracellular)
   Genes: ST548_p4287 or ST548_p4601 or ST548_p8126

18. (S)-3-Hydroxyisobutyryl-CoA hydro-lyase, EC 4.2.1.17
   H2O + methacrylyl-CoA ⇌ (S)-3-hydroxyisobutyryl-CoA  (intracellular)
   Genes: ST548_p4668 or ST548_p7276 or ST548_p8172